One subsystem of SRR9205772.asm1 (Gibbons-Lab/2021_microbiome_course_data), a genome-scale metabolic model of an organism or community that the file does not name: 13 reactions and 16 genes.
The model file names no subsystems; reactions are grouped by the subsystem or pathway that their identifiers have in BiGG, VMH, KEGG or MetaCyc, so a group may be only a fragment of its pathway.

reaction | equation | compartment | EC | gene rule | PMID
(S)-alpha-hydroxyglutarate dehydrogenase | (S)-2-Hydroxyglutarate + Nicotinamide adenine dinucleotide ⇌ 2-Oxoglutarate + H+ + Nicotinamide adenine dinucleotide - reduced | cytosol | 1.1.1.272, 1.1.1.399 | k141_34_124 | -
D-serine dehydrogenase | Nicotinamide adenine dinucleotide phosphate + D-Serine ⇌ 2-Aminomalonate semialdehyde + H+ + Nicotinamide adenine dinucleotide phosphate - reduced | cytosol | - | k141_122_184 | -
L-serine dehydrogenase | Nicotinamide adenine dinucleotide phosphate + L-Serine ⇌ 2-Aminomalonate semialdehyde + H+ + Nicotinamide adenine dinucleotide phosphate - reduced | cytosol | 1.1.1.276 | k141_122_184 | -
Homoserine dehydrogenase  NADH   irreversible | L-Aspartate 4-semialdehyde + H+ + Nicotinamide adenine dinucleotide - reduced → L-Homoserine + Nicotinamide adenine dinucleotide | cytosol | 1.1.1.3 | k141_17_107 | -
Phosphoglycerate dehydrogenase | 3-Phospho-D-glycerate + Nicotinamide adenine dinucleotide → 3-Phosphohydroxypyruvate + H+ + Nicotinamide adenine dinucleotide - reduced | cytosol | 1.1.1.95 | k141_122_107 or k141_122_54 or k141_34_124 or k141_42_21 or (k141_122_107 and k141_34_124) | -
Phosphoserine transaminase | 3-Phosphohydroxypyruvate + L-Glutamate → 2-Oxoglutarate + O-Phospho-L-serine | cytosol | 2.6.1.52 | k141_122_55 or k141_43_39 | -
Phosphoserine phosphatase (L-serine) | H2O + O-Phospho-L-serine → Phosphate + L-Serine | cytosol | 3.1.3.3 | k141_98_152 | -
Glycine hydroxymethyltransferase, reversible | L-Serine + 5,6,7,8-Tetrahydrofolate ⇌ Glycine + H2O + 5,10-Methylenetetrahydrofolate | cytosol | 2.1.2.1 | k141_98_49 | -
Glycine C-acetyltransferase | Acetyl-CoA + Glycine ⇌ L-2-Amino-3-oxobutanoate + Coenzyme A | cytosol | 2.3.1.29, 2.3.1.37 | k141_50_74 | -
L-serine deaminase | L-Serine → Ammonium + Pyruvate | cytosol | 4.3.1.15, 4.3.1.17, 4.3.1.19 | k141_124_170 | -
Phospho-L-serine phosphatase (periplasmic) | H2O + O-Phospho-L-serine → Phosphate + L-Serine | periplasm | 3.1.3.3 | k141_111_87 | -
D-serine deaminase | D-Serine → Ammonium + Pyruvate | cytosol | 4.3.1.18 | k141_124_170 | -
L-threonine dehydrogenase | Nicotinamide adenine dinucleotide + L-Threonine → L-2-Amino-3-oxobutanoate + H+ + Nicotinamide adenine dinucleotide - reduced | cytosol | 1.1.1.103 | k141_111_7 or k141_124_37 or k141_50_75 | -

Subsystem: Glycine and Serine Metabolism